Roseobacter-litoralis-strain-B14 (27410/27410-2020-group-project-group11_-roseobacter): Transport, Outer Membrane
Organism: Roseobacter litoralis
32 reactions and 9 genes.
The model file names no subsystems; reactions are grouped by the subsystem or pathway that their identifiers have in BiGG, VMH, KEGG or MetaCyc, so a group may be only a fragment of its pathway.

- 1,4-alpha-D-glucan [extracellular space] → 1,4-alpha-D-glucan [periplasm]. 1,4-alpha-D-glucan transport via diffusion (extracellular to periplasm) irreversible (EC 2.4.1.161), no gene assigned.
- 3-Methylbutanoic acid [extracellular space] ⇌ 3-Methylbutanoic acid [periplasm]. 3-methylbutanoic acid transport via diffusion (extracellular to periplasm), encoded by WP_187428545.1 or WP_187429003.1.
- 4-Hydroxybenzaldehyde [extracellular space] ⇌ 4-Hydroxybenzaldehyde [periplasm]. 4-hydroxybenzaldehyde transport via diffusion (extracellular to periplasm), encoded by WP_187428545.1 or WP_187429003.1.
- 4-Hydroxybenzoate [extracellular space] ⇌ 4-Hydroxybenzoate [periplasm]. 4-Hydroxybenzoate transport (extracellular), encoded by WP_187428545.1 or WP_187429003.1.
- Adenosine [extracellular space] ⇌ Adenosine [periplasm]. Adenosine transport via diffusion (extracellular to periplasm), no gene assigned.
- Arsenate [extracellular space] ⇌ Arsenate [periplasm]. Arsenate transporter (extracellular to periplasm), encoded by WP_187428545.1 or WP_187429003.1.
- Butanol [extracellular space] ⇌ Butanol [periplasm]. Butanol transport via diffusion (extracellular to periplasm), encoded by WP_187428545.1 or WP_187429003.1.
- Chloramphenicol [periplasm] + H+ [periplasm] → H+ [cytosol] + Chloramphenicol [extracellular space]. Chloramphenicol transport via TolC system, encoded by (WP_187428968.1 and WP_187431763.1) or (WP_187428969.1 and WP_187431763.1) or (WP_187428968.1 and WP_187428969.1 and WP_187431763.1) or (WP_187428969.1 and WP_187429055.1 and WP_187431763.1).
- Doxorubicin [periplasm] + H+ [periplasm] → H+ [cytosol] + Doxorubicin [extracellular space]. Doxorubicin transport via TolC system, encoded by (WP_187428968.1 and WP_187431763.1) or (WP_187428969.1 and WP_187431763.1) or (WP_187428968.1 and WP_187428969.1 and WP_187431763.1) or (WP_187428969.1 and WP_187429055.1 and WP_187431763.1).
- Fe(III)dicitrate [extracellular space] + H+ [periplasm] → H+ [cytosol] + Fe(III)dicitrate [periplasm]. Ferric-dicitrate transport via ton system (extracellular), encoded by WP_187429993.1 and WP_187429994.1.
- Fe-enterobactin [extracellular space] + H+ [periplasm] → H+ [cytosol] + Fe-enterobactin [periplasm]. Fe-enterobactin transport via ton system (extracellular), encoded by WP_187429993.1 and WP_187429994.1.
- Fusidic acid [periplasm] + H+ [periplasm] → H+ [cytosol] + Fusidic acid [extracellular space]. Fusidic acid transport via TolC system, encoded by (WP_187428968.1 and WP_187431763.1) or (WP_187428969.1 and WP_187431763.1) or (WP_187428968.1 and WP_187428969.1 and WP_187431763.1) or (WP_187428969.1 and WP_187429055.1 and WP_187431763.1).
- Guanine [extracellular space] ⇌ Guanine [periplasm]. Guanine transport via diffusion (extracellular to periplasm), encoded by WP_187428545.1 or WP_187429003.1.
- Bicarbonate [extracellular space] ⇌ Bicarbonate [periplasm]. Bicarbonate transport via diffusion (extracellular to periplasm), no gene assigned.
- 4-Hydroxyphenylacetate [extracellular space] ⇌ 4-Hydroxyphenylacetate [periplasm]. 4-hydroxyphenylacetate transport via diffusion (extracellular to periplasm), encoded by WP_187430861.1.
- L-Cysteate [extracellular space] ⇌ L-Cysteate [periplasm]. L-cysteate transport via ABC system  (extracellular to periplasm), encoded by WP_187428545.1 or WP_187429003.1.
- Maltohexaose [extracellular space] → Maltohexaose [periplasm]. Maltohexaose transport via diffusion (extracellular to periplasm) irreversible, no gene assigned.
- Maltose [extracellular space] → Maltose [periplasm]. MaltoseMaltotriose transport via diffusion (extracellular to periplasm) irreversible, no gene assigned.
- H+ [periplasm] + Minocycline [periplasm] → H+ [cytosol] + Minocycline [extracellular space]. Minocycline transport via TolC system, encoded by (WP_187428968.1 and WP_187431763.1) or (WP_187428969.1 and WP_187431763.1) or (WP_187428968.1 and WP_187428969.1 and WP_187431763.1) or (WP_187428969.1 and WP_187429055.1 and WP_187431763.1).
- Nitrogen [extracellular space] ⇌ Nitrogen [periplasm]. Nitrogen exchange, diffusion (extra-organism to periplasm), encoded by WP_187428545.1 or WP_187429003.1.
- Oxalate [extracellular space] ⇌ Oxalate [periplasm]. Oxalate:Formate antiporter (extracellular to periplasm), encoded by WP_187428545.1 or WP_187429003.1.
- Protoheme [periplasm] → Protoheme [extracellular space]. Protoheme transport irreversible out via diffusion (periplasm to extracellular), no gene assigned.
- P-methyltoluene [extracellular space] ⇌ P-methyltoluene [periplasm]. P Xylt1, no gene assigned.
- H+ [periplasm] + Salmochelin-S4-Fe-III [extracellular space] → H+ [cytosol] + Salmochelin-S4-Fe-III [periplasm]. Salmochelin S4 Fe III transport via ton system extracellular, encoded by WP_187429993.1 and WP_187429994.1.
- Toluene [extracellular space] ⇌ Toluene [periplasm]. Toluene  outer membrane porin transport, encoded by WP_187428545.1 or WP_187429003.1.
- H+ [periplasm] + Tetracycline [periplasm] → H+ [cytosol] + Tetracycline [extracellular space]. Tetracycline transport via TolC system, encoded by (WP_187428968.1 and WP_187431763.1) or (WP_187428969.1 and WP_187431763.1) or (WP_187428968.1 and WP_187428969.1 and WP_187431763.1) or (WP_187428969.1 and WP_187429055.1 and WP_187431763.1).
- Uridine [extracellular space] ⇌ Uridine [periplasm]. Uridine transport via diffusion (extracellular to periplasm), no gene assigned.
- Vanillin [extracellular space] ⇌ Vanillin [periplasm]. Vanillin transport via diffusion  extracellular to periplasm, no gene assigned.
- Novobiocin [extracellular space] ⇌ Novobiocin [periplasm]. Novobiocin transport via diffusion (extracellular to periplasm), spontaneous (no gene).
- H+ [periplasm] + Novobiocin [periplasm] → H+ [cytosol] + Novobiocin [extracellular space]. Novobiocin transport via TolC system, encoded by (WP_187428968.1 and WP_187431763.1) or (WP_187428969.1 and WP_187431763.1) or (WP_187428968.1 and WP_187428969.1 and WP_187431763.1) or (WP_187428969.1 and WP_187429055.1 and WP_187431763.1).
- Rifampin [extracellular space] ⇌ Rifampin [periplasm]. Rifampin transport via diffusion (extracellular to periplasm), spontaneous (no gene).
- H+ [periplasm] + Rifampin [periplasm] → H+ [cytosol] + Rifampin [extracellular space]. Rifampin transport via TolC system, encoded by (WP_187428968.1 and WP_187431763.1) or (WP_187428969.1 and WP_187431763.1) or (WP_187428968.1 and WP_187428969.1 and WP_187431763.1) or (WP_187428969.1 and WP_187429055.1 and WP_187431763.1).

Genes: WP_187428545.1, WP_187429003.1, WP_187428968.1, WP_187431763.1, WP_187428969.1, WP_187429055.1, WP_187429993.1, WP_187429994.1, WP_187430861.1